One subsystem of lane121s003979_bin.1.s (franciscozorrilla/soil_auxo), a genome-scale metabolic model of an organism or community that the file does not name: 3 reactions and 2 genes.
The model file names no subsystems; reactions are grouped by the subsystem or pathway that their identifiers have in BiGG, VMH, KEGG or MetaCyc, so a group may be only a fragment of its pathway.

reaction | equation | compartment | EC | gene rule | PMID
DACL | 4-aminobenzoate-glutamate + H2O + H+ <-> 4-Aminobenzoate + D-Glutamate | cytosol | - | - | -
Dihydropteroate synthase | 2 Amino 4 hydroxy 6 hydroxymethyl 7 8 dihydropteridine + 4-Aminobenzoate -> Dihydropteroate + H2O | cytosol | - | NODE_4_length_297329_cov_126_931085_45 | -
Dihydroneopterin aldolase | Dihydroneopterin -> 2 Amino 4 hydroxy 6 hydroxymethyl 7 8 dihydropteridine + Glycolaldehyde | cytosol | - | NODE_4_length_297329_cov_126_931085_46 | -

Genes: NODE_4_length_297329_cov_126_931085_46, NODE_4_length_297329_cov_126_931085_45

Subsystem: Folate biosynthesis